Glutamicibacter_sp_S1_bc1_testmultiplegenomes (TheMEMOLab/SalmonMicrobialGenomeAtlas_SMGA): Cholesterol metabolism
Organism: an organism or community that the file does not name
3 reactions and 2 genes.

1. Dimethylallyltranstransferase (DMATT), EC 2.5.1.1
   Dimethylallyl diphosphate + Isopentenyl diphosphate → Geranyl diphosphate + Diphosphate  (cytosol)

2. Geranyltranstransferase (GRTT), EC 2.5.1.10
   Geranyl diphosphate + Isopentenyl diphosphate → Farnesyl diphosphate + Diphosphate  (cytosol)

3. Farnesyltranstransferase (FRTT), EC 2.5.1.29
   Farnesyl diphosphate + Isopentenyl diphosphate → 2-trans,6-trans,10-trans-geranylgeranyl diphosphate(3-) + Diphosphate  (cytosol)
   Genes: Glutamicibacter_sp._S1_bc1__testmultiplegenomes.RAST.CDS.532 or Glutamicibacter_sp._S1_bc1__testmultiplegenomes.RAST.CDS.3493